One subsystem of bin31.mdl (vicru93/Community-scale-metabolic-modelling-in-AD), a genome-scale metabolic model of an organism or community that the file does not name: 8 reactions and 21 genes.
The model file names no subsystems; reactions are grouped by the subsystem or pathway that their identifiers have in BiGG, VMH, KEGG or MetaCyc, so a group may be only a fragment of its pathway.

1. Succinate:CoA ligase (ADP-forming), EC 6.2.1.5
   ATP + CoA + Succinate <=> ADP + Phosphate + Succinyl-CoA  (cytosol)
   Genes: bin31_SPAdes_re-assembly_contigs.fa_assembly.RAST.CDS.435_mRNA and bin31_SPAdes_re-assembly_contigs.fa_assembly.RAST.CDS.435 and bin31_SPAdes_re-assembly_contigs.fa_assembly.RAST.CDS.60 and bin31_SPAdes_re-assembly_contigs.fa_assembly.RAST.CDS.60_mRNA

2. (S)-malate hydro-lyase (fumarate-forming), EC 4.2.1.2
   L-Malate <=> H2O + Fumarate  (cytosol)
   Genes: bin31_SPAdes_re-assembly_contigs.fa_assembly.RAST.CDS.532_mRNA and bin31_SPAdes_re-assembly_contigs.fa_assembly.RAST.CDS.532

3. Isocitrate:NADP+ oxidoreductase (decarboxylating), EC 1.1.1.42
   NADP + Isocitrate <=> NADPH + H+ + Oxalosuccinate  (cytosol)
   Genes: bin31_SPAdes_re-assembly_contigs.fa_assembly.RAST.CDS.1205_mRNA and bin31_SPAdes_re-assembly_contigs.fa_assembly.RAST.CDS.1205 and bin31_SPAdes_re-assembly_contigs.fa_assembly.RAST.CDS.1669_mRNA and bin31_SPAdes_re-assembly_contigs.fa_assembly.RAST.CDS.1669

4. oxalosuccinate carboxy-lyase (2-oxoglutarate-forming), EC 4.1.1.-, 1.1.1.42
   H+ + Oxalosuccinate => CO2 + 2-Oxoglutarate  (cytosol)
   Genes: bin31_SPAdes_re-assembly_contigs.fa_assembly.RAST.CDS.1205_mRNA and bin31_SPAdes_re-assembly_contigs.fa_assembly.RAST.CDS.1205 and bin31_SPAdes_re-assembly_contigs.fa_assembly.RAST.CDS.1669_mRNA and bin31_SPAdes_re-assembly_contigs.fa_assembly.RAST.CDS.1669

5. 2-oxoglutarate:ferredoxin oxidoreductase (decarboxylating), EC 1.2.7.3
   CoA + 2-Oxoglutarate + 2 Oxidizedferredoxin => CO2 + H+ + Succinyl-CoA + 2 Reducedferredoxin  (cytosol)
   Genes: bin31_SPAdes_re-assembly_contigs.fa_assembly.RAST.CDS.672 and bin31_SPAdes_re-assembly_contigs.fa_assembly.RAST.CDS.173 and bin31_SPAdes_re-assembly_contigs.fa_assembly.RAST.CDS.671 and bin31_SPAdes_re-assembly_contigs.fa_assembly.RAST.CDS.172 and bin31_SPAdes_re-assembly_contigs.fa_assembly.RAST.CDS.1060

6. isocitrate hydro-lyase (cis-aconitate-forming), EC 4.2.1.3
   Isocitrate <=> H2O + cis-Aconitate  (cytosol)
   Genes: bin31_SPAdes_re-assembly_contigs.fa_assembly.RAST.CDS.1670_mRNA and bin31_SPAdes_re-assembly_contigs.fa_assembly.RAST.CDS.1670

7. citrate hydro-lyase (cis-aconitate-forming), EC 4.2.1.3, 4.2.1.4
   Citrate <=> H2O + cis-Aconitate  (cytosol)
   Genes: bin31_SPAdes_re-assembly_contigs.fa_assembly.RAST.CDS.1670_mRNA and bin31_SPAdes_re-assembly_contigs.fa_assembly.RAST.CDS.1670

8. acetyl-CoA:oxaloacetate C-acetyltransferase (thioester-hydrolysing), EC 4.1.3.7, 2.3.3.3, 2.3.3.16, 2.3.3.1
   H2O + Acetyl-CoA + Oxaloacetate => CoA + H+ + Citrate  (cytosol)
   Genes: bin31_SPAdes_re-assembly_contigs.fa_assembly.RAST.CDS.1206 and bin31_SPAdes_re-assembly_contigs.fa_assembly.RAST.CDS.843 and bin31_SPAdes_re-assembly_contigs.fa_assembly.RAST.CDS.843_mRNA and bin31_SPAdes_re-assembly_contigs.fa_assembly.RAST.CDS.1206_mRNA

Genes: bin31_SPAdes_re-assembly_contigs.fa_assembly.RAST.CDS.1205_mRNA, bin31_SPAdes_re-assembly_contigs.fa_assembly.RAST.CDS.1205, bin31_SPAdes_re-assembly_contigs.fa_assembly.RAST.CDS.1669_mRNA, bin31_SPAdes_re-assembly_contigs.fa_assembly.RAST.CDS.1669, bin31_SPAdes_re-assembly_contigs.fa_assembly.RAST.CDS.435_mRNA, bin31_SPAdes_re-assembly_contigs.fa_assembly.RAST.CDS.435, bin31_SPAdes_re-assembly_contigs.fa_assembly.RAST.CDS.60, bin31_SPAdes_re-assembly_contigs.fa_assembly.RAST.CDS.60_mRNA, bin31_SPAdes_re-assembly_contigs.fa_assembly.RAST.CDS.532_mRNA, bin31_SPAdes_re-assembly_contigs.fa_assembly.RAST.CDS.532, bin31_SPAdes_re-assembly_contigs.fa_assembly.RAST.CDS.1670_mRNA, bin31_SPAdes_re-assembly_contigs.fa_assembly.RAST.CDS.1670, bin31_SPAdes_re-assembly_contigs.fa_assembly.RAST.CDS.1206, bin31_SPAdes_re-assembly_contigs.fa_assembly.RAST.CDS.843, bin31_SPAdes_re-assembly_contigs.fa_assembly.RAST.CDS.843_mRNA, bin31_SPAdes_re-assembly_contigs.fa_assembly.RAST.CDS.1206_mRNA, bin31_SPAdes_re-assembly_contigs.fa_assembly.RAST.CDS.672, bin31_SPAdes_re-assembly_contigs.fa_assembly.RAST.CDS.173, bin31_SPAdes_re-assembly_contigs.fa_assembly.RAST.CDS.671, bin31_SPAdes_re-assembly_contigs.fa_assembly.RAST.CDS.172, bin31_SPAdes_re-assembly_contigs.fa_assembly.RAST.CDS.1060

Subsystem: Citrate cycle (TCA cycle)